Cardiolipin Biosynthesis CL(18:1(9Z)/22:5(4Z,7Z,10Z,13Z,16Z)/20:4(5Z,8Z,11Z,14Z)/22:5(7Z,10Z,13Z,16Z,19Z)) (SMP0079372, PW080388)

Organism: Bos taurus
Category: Metabolic
Propagated by homology from PW030051

Summary:
Cardiolipin (CL) is an important component of the inner mitochondrial membrane where it constitutes about 20% of the total lipid composition. It is essential for the optimal function of numerous enzymes that are involved in mitochondrial energy metabolism. (Wikipedia) Cardiolipin biosynthesis occurs mainly in the mitochondria, but there also exists an alternative synthesis route for CDP-diacylglycerol that takes place in the endoplasmic reticulum. This second route may supplement this pathway. All membrane-localized enzymes are coloured dark green in the image. First, dihydroxyacetone phosphate (or glycerone phosphate) from glycolysis is used by the cytosolic enzyme glycerol-3-phosphate dehydrogenase [NAD(+)] to synthesize sn-glycerol 3-phosphate. Second, the mitochondrial outer membrane enzyme glycerol-3-phosphate acyltransferase esterifies an acyl-group to the sn-1 position of sn-glycerol 3-phosphate to form 1-acyl-sn-glycerol 3-phosphate (lysophosphatidic acid or LPA). Third, the enzyme 1-acyl-sn-glycerol-3-phosphate acyltransferase converts LPA into phosphatidic acid (PA or 1,2-diacyl-sn-glycerol 3-phosphate) by esterifying an acyl-group to the sn-2 position of the glycerol backbone. PA is then transferred to the inner mitochondrial membrane to continue cardiolipin synthesis. Fourth, magnesium-dependent phosphatidate cytidylyltransferase catalyzes the conversion of PA into CDP-diacylglycerol. Fifth, CDP-diacylglycerol--glycerol-3-phosphate 3-phosphatidyltransferase synthesizes phosphatidylglycerophosphate (PGP). Sixth, phosphatidylglycerophosphatase and protein-tyrosine phosphatase dephosphorylates PGP to form phosphatidylglycerol (PG). Last, cardiolipin synthase catalyzes the synthesis of cardiolipin by transferring a phosphatidyl group from a second CDP-diacylglycerol to PG. It requires a divalent metal cation cofactor.

Steps:
1. NADH + Dihydroxyacetone phosphate + Hydrogen Ion => NAD + Glycerol 3-phosphate; catalysed by Glycerol-3-phosphate dehydrogenase [NAD(+)], cytoplasmic (GPD1)
2. Oleoyl-CoA + Glycerol 3-phosphate => Coenzyme A + LPA(18:1(9Z)/0:0); catalysed by Dihydroxyacetone phosphate acyltransferase (GNPAT)
3. Osbondoyl-CoA + LPA(18:1(9Z)/0:0) => Coenzyme A + PA(18:1(9Z)/22:5(4Z,7Z,10Z,13Z,16Z)); catalysed by 1-acyl-sn-glycerol-3-phosphate acyltransferase delta (AGPAT4)
4. Transport: PA(18:1(9Z)/22:5(4Z,7Z,10Z,13Z,16Z)) [Mitochondrial Outer Membrane] => PA(18:1(9Z)/22:5(4Z,7Z,10Z,13Z,16Z)) [Mitochondrial Inner Membrane]
5. Cytidine triphosphate + PA(18:1(9Z)/22:5(4Z,7Z,10Z,13Z,16Z)) => CDP-DG(18:1(9Z)/22:5(4Z,7Z,10Z,13Z,16Z)) + Pyrophosphate; catalysed by Phosphatidate cytidylyltransferase 2 (CDS2); EC 2.7.7.41
6. CDP-DG(18:1(9Z)/22:5(4Z,7Z,10Z,13Z,16Z)) + Glycerol 3-phosphate => Cytidine monophosphate + PGP(18:1(9Z)/22:5(4Z,7Z,10Z,13Z,16Z)); catalysed by CDP-diacylglycerol--glycerol-3-phosphate 3-phosphatidyltransferase, mitochondrial (PGS1); EC 2.7.8.5
7. Water + PGP(18:1(9Z)/22:5(4Z,7Z,10Z,13Z,16Z)) => PG(18:1(9Z)/22:5(4Z,7Z,10Z,13Z,16Z)) + Phosphate; catalysed by Protein tyrosine phosphatase, mitochondrial 1 (PTPMT1)
8. CDP-DG(20:4(5Z,8Z,11Z,14Z)/22:5(7Z,10Z,13Z,16Z,19Z)) + PG(18:1(9Z)/22:5(4Z,7Z,10Z,13Z,16Z)) => Cytidine monophosphate + CL(18:1(9Z)/22:5(4Z,7Z,10Z,13Z,16Z)/20:4(5Z,8Z,11Z,14Z)/22:5(7Z,10Z,13Z,16Z,19Z)); catalysed by CRLS1 protein (CRLS1)

Linked pathways:
Glycolysis via Dihydroxyacetone phosphate

Proteins:
Glycerol-3-phosphate dehydrogenase [NAD(+)], cytoplasmic (GPD1, Q5EA88); Phosphatidate cytidylyltransferase 2 (CDS2, A0JNC1); Dihydroxyacetone phosphate acyltransferase (GNPAT, A4IF87); CDP-diacylglycerol--glycerol-3-phosphate 3-phosphatidyltransferase, mitochondrial (PGS1, Q2KJ28); CRLS1 protein (CRLS1, A5PJS7); Protein tyrosine phosphatase, mitochondrial 1 (PTPMT1, Q2NKZ7); 1-acyl-sn-glycerol-3-phosphate acyltransferase delta (AGPAT4, Q5E9R2)

Metabolites:
CDP-DG(18:1(9Z)/22:5(4Z,7Z,10Z,13Z,16Z)); CDP-DG(20:4(5Z,8Z,11Z,14Z)/22:5(7Z,10Z,13Z,16Z,19Z)); CL(18:1(9Z)/22:5(4Z,7Z,10Z,13Z,16Z)/20:4(5Z,8Z,11Z,14Z)/22:5(7Z,10Z,13Z,16Z,19Z)); Coenzyme A; Cytidine monophosphate; Cytidine triphosphate; Dihydroxyacetone phosphate; Glycerol 3-phosphate; Hydrogen Ion; LPA(18:1(9Z)/0:0); NAD; NADH; Oleoyl-CoA; Osbondoyl-CoA; PA(18:1(9Z)/22:5(4Z,7Z,10Z,13Z,16Z)); PG(18:1(9Z)/22:5(4Z,7Z,10Z,13Z,16Z)); PGP(18:1(9Z)/22:5(4Z,7Z,10Z,13Z,16Z)); Phosphate; Pyrophosphate; Water

References:
PMID 22409430